Gut microbiome atlas model msp_0686: genome-scale metabolic model of [Ruminococcus] sp. CAG:382 (metagenomic species pangenome msp_0686)
An automatically built model of a metagenomic species pangenome from the Human Gut Microbiome Atlas. It has no gene rules.

The model has 1298 reactions, 1329 metabolites and 0 genes. Metabolites by compartment: cytosol 1186, boundary 142, extracellularC 1.
The model file names no subsystems; reactions are grouped by the subsystem or pathway that their identifiers have in BiGG, VMH, KEGG or MetaCyc, so a group may be only a fragment of its pathway.

Subsystems (reactions, genes):
- Reactions with no subsystem: 389, 0
- Transport: 153, 0
- Exchange and demand reactions: 133, 0
- Purine metabolism: 52, 0
- Pyrimidine metabolism: 42, 0
- Cysteine and methionine metabolism: 28, 0
- Glycolysis / Gluconeogenesis: 21, 0
- Fatty acid biosynthesis: 21, 0
- Galactose metabolism: 18, 0
- Aminoacyl-tRNA biosynthesis: 18, 0
- Terpenoid backbone biosynthesis: 16, 0
- Arginine and proline metabolism: 15, 0
- Amino sugar and nucleotide sugar metabolism: 14, 0
- Porphyrin and chlorophyll metabolism: 14, 0
- Starch and sucrose metabolism: 13, 0
- Alanine, aspartate and glutamate metabolism: 13, 0
- Glycerophospholipid metabolism: 13, 0
- Phenylalanine, tyrosine and tryptophan biosynthesis: 12, 0
- Pentose phosphate pathway: 12, 0
- Citrate cycle (TCA cycle): 11, 0
- Glycine, serine and threonine metabolism: 11, 0
- Lysine biosynthesis: 11, 0
- Pantothenate and CoA biosynthesis: 10, 0
- Nicotinate and nicotinamide metabolism: 10, 0
- Thiamine metabolism: 10, 0
- Primary bile acid biosynthesis: 10, 0
- Drug metabolism - other enzymes: 10, 0
- Pyruvate metabolism: 9, 0
- Glycerolipid metabolism: 9, 0
- Pentose and glucuronate interconversions: 8, 0
- Steroid hormone biosynthesis: 8, 0
- Peptidoglycan biosynthesis: 8, 0
- Glyoxylate and dicarboxylate metabolism: 7, 0
- Propanoate metabolism: 7, 0
- One carbon pool by folate: 7, 0
- Benzoate degradation: 7, 0
- Histidine metabolism: 6, 0
- Butanoate metabolism: 6, 0
- Vitamin B6 metabolism: 5, 0
- Phenylalanine metabolism: 5, 0
- Streptomycin biosynthesis: 5, 0
- Selenocompound metabolism: 5, 0
- Riboflavin metabolism: 4, 0
- Methane metabolism: 4, 0
- Fructose and mannose metabolism: 4, 0
- Valine, leucine and isoleucine degradation: 4, 0
- Sphingolipid metabolism: 4, 0
- Taurine and hypotaurine metabolism: 3, 0
- D-Glutamine and D-glutamate metabolism: 3, 0
- Glutathione metabolism: 3, 0
- Nitrogen metabolism: 3, 0
- Tryptophan metabolism: 3, 0
- Biotin metabolism: 3, 0
- Inositol phosphate metabolism: 3, 0
- Valine, leucine and isoleucine biosynthesis: 3, 0
- Folate biosynthesis: 3, 0
- Ubiquinone and other terpenoid-quinone biosynthesis: 3, 0
- D-Alanine metabolism: 2, 0
- Synthesis and degradation of ketone bodies: 2, 0
- Lysine degradation: 2, 0
- Sulfur metabolism: 2, 0
- Carbon fixation in photosynthetic organisms: 2, 0
- L-idonate degradation: 2, 0
- D-Arginine and D-ornithine metabolism: 2, 0
- Cyanoamino acid metabolism: 2, 0
- Tyrosine metabolism: 2, 0
- Biosynthesis of ansamycins: 2, 0
- Naphthalene degradation: 2, 0
- Fatty Acid Degradation: 2, 0
- Ether lipid metabolism: 2, 0
- Ascorbate and aldarate metabolism: 2, 0
- Chloroalkane and chloroalkene degradation: 2, 0
- pyruvate fermentation to acetate and lactate I: 1, 0
- superoxide radicals degradation: 1, 0
- S-methyl-5-thio-alpha-D-ribose 1-phosphate degradation II: 1, 0
- sorbitol biosynthesis II: 1, 0
- beta-alanine biosynthesis II: 1, 0
- Toluene degradation: 1, 0
- succinoglycan biosynthesis: 1, 0
- sedoheptulose bisphosphate bypass: 1, 0
- L-lysine biosynthesis I: 1, 0
- glycocholate metabolism (bacteria): 1, 0
- Aminobenzoate degradation: 1, 0
- superpathway of seleno-compound metabolism: 1, 0
- C5-Branched dibasic acid metabolism: 1, 0
- Lipopolysaccharide biosynthesis: 1, 0
- lactose degradation II: 1, 0
- Phenylpropanoid biosynthesis: 1, 0
- Styrene degradation: 1, 0
- Butirosin and neomycin biosynthesis: 1, 0
- Xylene degradation: 1, 0
- long-chain fatty acid activation: 1, 0
- S-adenosyl-L-methionine cycle I: 1, 0
- Glycosphingolipid biosynthesis - ganglio series: 1, 0
- Penicillin and cephalosporin biosynthesis: 1, 0
- Carotenoid biosynthesis: 1, 0
- UREA CYCLE: 1, 0
- vancomycin resistance I: 1, 0
- Biosynthesis of unsaturated fatty acids: 1, 0
- superpathway of cytosolic glycolysis (plants), pyruvate dehydrogenase and TCA cycle: 1, 0
- superpathway of fatty acid biosynthesis II (plant): 1, 0
- superpathway of phospholipid biosynthesis I (bacteria): 1, 0
- Flavone and flavonol biosynthesis: 1, 0
- 1,5-anhydrofructose degradation: 1, 0
- Phosphonate and phosphinate metabolism: 1, 0
- ketogluconate metabolism: 1, 0
- ATP biosynthesis: 1, 0
- L-leucine degradation I: 1, 0

Biomass reaction Biomass_Bacteria: 54.613 H2O + 59.98 ATP + 0.001787 NAD + 4.5e-05 NADH + 0.000335 NADPH + 0.000112 NADP + 0.000168 CoA + 0.01128 NH3 + 0.000223 FAD + 0.000223 Pyridoxal phosphate + 0.000223 S-Adenosyl-L-methionine + 0.000279 Acetyl-CoA + 0.2557 L-Glutamate + 0.000223 Heme + 0.003008 Mn2+ + 0.5953 Glycine + 0.003008 Zn2+ + 0.4991 L-Alanine + 0.2091 GTP + 0.3334 L-Lysine + 0.2342 L-Aspartate + 0.000223 GSH + 0.00376 Sulfate + 0.2874 L-Arginine + 0.1298 CTP + 0.2557 L-Glutamine + 0.2097 L-Serine + 0.000223 TPP + 0.003008 Cu2+ + 0.1493 L-Methionine + 0.1401 UTP + 0.004512 Ca2+ + 0.05523 L-Tryptophan + 0.18 L-Phenylalanine + 0.134 L-Tyrosine + 3.1e-05 Malonyl-CoA + 9.8e-05 Succinyl-CoA + 0.08899 L-Cysteine + 0.000223 Tetrahydrofolate + 0.004512 Cl- + 0.4378 L-Leucine + 0.02481 dATP + 0.03327 Putrescine + 0.0921 L-Histidine + 0.000223 5-10-Methylenetetrahydrofolate + 0.2148 L-Proline + 0.2342 L-Asparagine + 0.003008 Co2+ + 0.4119 L-Valine + 0.2465 L-Threonine + 0.000223 10-Formyltetrahydrofolate + 0.000223 Chorismate + 0.000223 Riboflavin + 0.02561 dGTP + 0.007519 Mg + 0.006744 Spermidine + 0.2823 L-Isoleucine + 0.000223 5-Methyltetrahydrofolate + 0.02561 dCTP + 0.02481 TTP + 0.000223 Siroheme + 5.5e-05 Bactoprenyl diphosphate + 0.006767 Fe2+ + 0.006767 fe3 + 0.001345 two linked disacharide tripeptide murein units (uncrosslinked, middle of chain) + 0.000605 two disacharide linked murein units, tripeptide crosslinked tetrapeptide (A2pm->D-ala) (middle of chain) + 0.005381 two linked disacharide tetrapeptide murein units (uncrosslinked, middle of chain) + 0.005448 two disacharide linked murein units, tetrapeptide corsslinked tetrapeptide (A2pm->D-ala) (middle of chain) + 0.000673 three disacharide linked murein units (tetrapeptide crosslinked tetrapeptide (A2pm->D-ala) & tetrapeptide corsslinked tetrapeptide (A2pm->D-ala)) (middle of chain) => 59.81 ADP + 58.8062 Phosphate + 0.7498 PPi + 59.81 H+ + Biomass